One subsystem of 550.0 (lanl/friendlyNets), a genome-scale metabolic model of Enterobacter cloacae: 5 reactions and 4 genes.
The model file names no subsystems; reactions are grouped by the subsystem or pathway that their identifiers have in BiGG, VMH, KEGG or MetaCyc, so a group may be only a fragment of its pathway.

1. 1D-myo-Inositol 1-phosphate phosphohydrolase, EC 3.1.3.25
   Inositol 1-phosphate + H2O → L-Inositol + Phosphate  (cytosol)
   Genes: UYT26600.1

2. ATP:5-dehydro-2-deoxy-D-gluconate 6-phosphotransferase, EC 2.7.1.92
   5-Dehydro-2-deoxy-D-gluconate + ATP → DKHP + ADP + H+  (cytosol)
   Genes: UYT26645.1

3. 5-Deoxy-glucuranate isomerase, EC 5.3.1.-
   5-Deoxy glucuronic acid ⇌ DKH  (cytosol)
   Genes: UYT26647.1

4. 1D-myo-Inositol 4-phosphate phosphohydrolase, EC 3.1.3.25
   Inositol 4-phosphate + H2O → Phosphate + L-Inositol  (cytosol)
   Genes: UYT26600.1

5. 2,4,6/3,5-Pentahydroxycyclohexanone hydro-lyase, EC 4.2.1.44
   2-Inosose → DKDI + H2O  (cytosol)
   Genes: UYT26646.1

Subsystem: Inositol phosphate metabolism